odd iso-branched-chain fatty acid biosynthesis in an organism or community that the file does not name
Subsystem of BV (cumbof/muODE), a genome-scale metabolic model of an organism or community that the file does not name. It holds 87 reactions and 14 genes.

1. L-Leucine:2-oxoglutarate aminotransferase (rxn00806_c0), EC 2.6.1.42
   2-Oxoglutarate + L-Leucine <-> L-Glutamate + 4MOP  (cytosol)
   Genes: CP000139_1_274

2. L-Valine:2-oxoglutarate aminotransferase (rxn00903_c0), EC 2.6.1.42
   2-Oxoglutarate + L-Valine <-> L-Glutamate + 3-Methyl-2-oxobutanoate  (cytosol)
   Genes: CP000139_1_274

3. L-Isoleucine:2-oxoglutarate aminotransferase (rxn01575_c0), EC 2.6.1.42
   2-Oxoglutarate + L-Isoleucine <-> L-Glutamate + 3MOP  (cytosol)
   Genes: CP000139_1_274

4. Dodecanoyl-[acyl-carrier protein]:malonyl-CoA C-acyltransferase(decarboxylating, oxoacyl- and enoyl-reducing) (rxn05324_c0), EC 2.3.1.85, 2.3.1.86
   H+ + NADH + (2E)-Dodecenoyl-[acp] -> NAD + Dodecanoyl-ACP  (cytosol)
   Genes: CP000139_1_1513 or CP000139_1_2746 or CP000139_1_2818 or CP000139_1_9

5. dodecanoyl-[acyl-carrier-protein]:malonyl-[acyl-carrier-protein] C-acyltransferase (decarboxylating) (rxn05345_c0), EC 2.3.1.85, 2.3.1.86
   H+ + Dodecanoyl-ACP + Malonyl-acyl-carrierprotein- -> CO2 + 3-oxotetradecanoyl-acp + ACP  (cytosol)
   Genes: CP000139_1_1023 or CP000139_1_1031 or CP000139_1_1062 or CP000139_1_1513 or CP000139_1_2746 or CP000139_1_397 or CP000139_1_467 or CP000139_1_9

6. (3R)-3-Hydroxytetradecanoyl-[acyl-carrier-protein]:NADP+ oxidoreductase (rxn05342_c0), EC 2.3.1.85, 2.3.1.86
   NADP + HMA <-> H+ + NADPH + 3-oxotetradecanoyl-acp  (cytosol)
   Genes: CP000139_1_1022 or CP000139_1_1513 or CP000139_1_2746 or CP000139_1_397 or CP000139_1_9

7. Dodecanoyl-[acyl-carrier-protein] hydrolase (rxn06556_c0), EC 3.1.2.21
   H2O + Dodecanoyl-ACP -> H+ + ACP + ddca  (cytosol)
   Genes: CP000139_1_2510 or CP000139_1_3055

8. (3R)-3-Hydroxybutanoyl-[acyl-carrier-protein] hydro-lyase (rxn05329_c0), EC 4.2.1.59
   (R)-3-Hydroxybutanoyl-[acyl-carrier protein] -> H2O + But-2-enoyl-[acyl-carrier protein]  (cytosol)
   Genes: CP000139_1_102

9. Butyryl-[acyl-carrier protein]:malonyl-CoA C-acyltransferase(decarboxylating, oxoacyl- and enoyl-reducing) (rxn05322_c0), EC 2.3.1.85, 2.3.1.86
   H+ + NADH + But-2-enoyl-[acyl-carrier protein] -> NAD + Butyryl-ACP  (cytosol)
   Genes: CP000139_1_1513 or CP000139_1_2746 or CP000139_1_2818 or CP000139_1_9

10. butyryl-[acyl-carrier protein]:malonyl-[acyl-carrier-protein] C-acyltransferase (decarboxylating) (rxn05346_c0), EC 2.3.1.85, 2.3.1.86
   H+ + Butyryl-ACP + Malonyl-acyl-carrierprotein- -> CO2 + 3-Oxohexanoyl-[acp] + ACP  (cytosol)
   Genes: CP000139_1_1023 or CP000139_1_1031 or CP000139_1_1062 or CP000139_1_1513 or CP000139_1_2746 or CP000139_1_397 or CP000139_1_467 or CP000139_1_9

11. (3R)-3-Hydroxyhexanoyl-[acyl-carrier-protein]:NADP+ oxidoreductase (rxn05337_c0), EC 2.3.1.85, 2.3.1.86
   NADP + D-3-Hydroxyhexanoyl-[acp] <-> H+ + NADPH + 3-Oxohexanoyl-[acp]  (cytosol)
   Genes: CP000139_1_1022 or CP000139_1_1513 or CP000139_1_2746 or CP000139_1_397 or CP000139_1_9

12. Butyryl-[acyl-carrier protein]:malonyl-CoA C-acyltransferase(decarboxylating, oxoacyl- and enoyl-reducing and thioester-hydrolysing) (rxn05353_c0), EC 1.3.1.10, 1.3.1.104, 1.3.1.39
   H+ + NADPH + But-2-enoyl-[acyl-carrier protein] -> NADP + Butyryl-ACP  (cytosol)
   Genes: CP000139_1_2818

13. 3-hydroxyacyl-[acyl-carrier-protein] dehydratase (n-C4:0) (rxn07981_c0), EC 4.2.1.59
   (R)-3-Hydroxyacyl-[acyl-carrier protein] <-> H2O + But-2-enoyl-[acyl-carrier protein]  (cytosol)
   Genes: CP000139_1_102

14. (3R)-3-Hydroxybutanoyl-[acyl-carrier-protein] hydro-lyase (rxn05330_c0), EC 2.3.1.85, 2.3.1.86
   D-3-Hydroxyhexanoyl-[acp] <-> H2O + (2E)-Hexenoyl-[acp]  (cytosol)
   Genes: CP000139_1_102 or CP000139_1_1513 or CP000139_1_2746 or CP000139_1_397 or CP000139_1_9

15. Hexanoyl-[acyl-carrier protein]:malonyl-CoA C-acyltransferase(decarboxylating, oxoacyl- and enoyl-reducing) (rxn05326_c0), EC 2.3.1.85, 2.3.1.86
   H+ + NADH + (2E)-Hexenoyl-[acp] -> NAD + Hexanoyl-ACP  (cytosol)
   Genes: CP000139_1_1513 or CP000139_1_2746 or CP000139_1_2818 or CP000139_1_9

16. hexanoyl-[acyl-carrier protein]:malonyl-[acyl-carrier-protein] C-acyltransferase (decarboxylating) (rxn05350_c0), EC 2.3.1.85, 2.3.1.86
   H+ + Hexanoyl-ACP + Malonyl-acyl-carrierprotein- -> CO2 + 3-oxooctanoyl-acp + ACP  (cytosol)
   Genes: CP000139_1_1023 or CP000139_1_1031 or CP000139_1_1062 or CP000139_1_1513 or CP000139_1_2746 or CP000139_1_397 or CP000139_1_467 or CP000139_1_9

17. (3R)-3-Hydroxyoctanoyl-[acyl-carrier-protein]:NADP+ oxidoreductase (rxn05341_c0), EC 2.3.1.85, 2.3.1.86
   NADP + (R)-3-Hydroxyoctanoyl-[acyl-carrier protein] <-> H+ + NADPH + 3-oxooctanoyl-acp  (cytosol)
   Genes: CP000139_1_1022 or CP000139_1_1513 or CP000139_1_2746 or CP000139_1_397 or CP000139_1_9

18. Hexanoyl-[acyl-carrier protein]:oxoacyl- and enoyl-reducing and thioester-hydrolysing) (rxn05357_c0), EC 2.3.1.85, 2.3.1.86
   H+ + NADPH + (2E)-Hexenoyl-[acp] -> NADP + Hexanoyl-ACP  (cytosol)
   Genes: CP000139_1_1513 or CP000139_1_2746 or CP000139_1_2818 or CP000139_1_9

19. (3R)-3-Hydroxypalmitoyl-[acyl-carrier-protein] hydro-lyase (rxn05332_c0), EC 2.3.1.85, 2.3.1.86
   R-3-hydroxypalmitoyl-acyl-carrierprotein- <-> H2O + (2E)-Hexadecenoyl-[acp]  (cytosol)
   Genes: CP000139_1_102 or CP000139_1_1513 or CP000139_1_2746 or CP000139_1_397 or CP000139_1_9

20. Hexadecanoyl-[acyl-carrier protein]:malonyl-CoA C-acyltransferase(decarboxylating, oxoacyl- and enoyl-reducing) (rxn05328_c0), EC 2.3.1.85, 2.3.1.86
   H+ + NADH + (2E)-Hexadecenoyl-[acp] -> NAD + hexadecanoyl-acp  (cytosol)
   Genes: CP000139_1_1513 or CP000139_1_2746 or CP000139_1_2818 or CP000139_1_9

21. Hexadecanoyl-[acyl-carrier protein:malonyl-CoA C-acyltransferase(decarboxylating, oxoacyl- and enoyl-reducing and thioester-hydrolysing) (rxn05354_c0), EC 2.3.1.85, 2.3.1.86
   H+ + NADPH + (2E)-Hexadecenoyl-[acp] -> NADP + hexadecanoyl-acp  (cytosol)
   Genes: CP000139_1_1513 or CP000139_1_2746 or CP000139_1_2818 or CP000139_1_9

22. trans hexadecenoyl-[acp] reductase (rxn08392_c0), EC 1.3.1.9
   H+ + NADH + (2E)-Hexadecenoyl-[acp] -> NAD + Palmitoyl-ACP  (cytosol)
   Genes: CP000139_1_2818

23. trans hexadecenoyl-[acp] reductase (NADPH, B-specific) (rxn08393_c0), EC 1.3.1.10, 1.3.1.104, 1.3.1.39
   H+ + NADPH + (2E)-Hexadecenoyl-[acp] <-> NADP + Palmitoyl-ACP  (cytosol)
   Genes: CP000139_1_2818

24. (3R)-3-Hydroxybutanoyl-[acyl-carrier-protein] hydro-lyase (rxn05334_c0), EC 2.3.1.85, 2.3.1.86
   (R)-3-Hydroxyoctanoyl-[acyl-carrier protein] -> H2O + (2E)-Octenoyl-[acp]  (cytosol)
   Genes: CP000139_1_102 or CP000139_1_1513 or CP000139_1_2746 or CP000139_1_397 or CP000139_1_9

25. Octanoyl-[acyl-carrier protein]:malonyl-CoA C-acyltransferase(decarboxylating, oxoacyl- and enoyl-reducing) (rxn05325_c0), EC 2.3.1.85, 2.3.1.86
   H+ + NADH + (2E)-Octenoyl-[acp] -> NAD + Octanoyl-ACP  (cytosol)
   Genes: CP000139_1_1513 or CP000139_1_2746 or CP000139_1_2818 or CP000139_1_9

26. Octanoyl-[acyl-carrier protein]:malonyl-[acyl-carrier-protein] C-acyltransferase (decarboxylating) (rxn05343_c0), EC 2.3.1.85, 2.3.1.86
   H+ + Octanoyl-ACP + Malonyl-acyl-carrierprotein- -> CO2 + 3-oxodecanoyl-acp + ACP  (cytosol)
   Genes: CP000139_1_1023 or CP000139_1_1031 or CP000139_1_1062 or CP000139_1_1513 or CP000139_1_2746 or CP000139_1_397 or CP000139_1_467 or CP000139_1_9

27. (3R)-3-Hydroxydecanoyl-[acyl-carrier-protein]:NADP+ oxidoreductase (rxn05338_c0), EC 2.3.1.85, 2.3.1.86
   H+ + NADPH + 3-oxodecanoyl-acp -> NADP + (R)-3-Hydroxydecanoyl-[acyl-carrier protein]  (cytosol)
   Genes: CP000139_1_1022 or CP000139_1_1513 or CP000139_1_2746 or CP000139_1_397 or CP000139_1_9

28. (3R)-3-Hydroxybutanoyl-[acyl-carrier-protein] hydro-lyase (rxn05333_c0), EC 2.3.1.85, 2.3.1.86
   (R)-3-Hydroxydecanoyl-[acyl-carrier protein] <-> H2O + (2E)-Decenoyl-[acp]  (cytosol)
   Genes: CP000139_1_102 or CP000139_1_1513 or CP000139_1_2746 or CP000139_1_397 or CP000139_1_9

29. Decanoyl-[acyl-carrier protein]:malonyl-CoA C-acyltransferase(decarboxylating, oxoacyl- and enoyl-reducing) (rxn05327_c0), EC 2.3.1.85, 2.3.1.86
   H+ + NADH + (2E)-Decenoyl-[acp] -> NAD + Decanoyl-ACP  (cytosol)
   Genes: CP000139_1_1513 or CP000139_1_2746 or CP000139_1_2818 or CP000139_1_9

30. Decanoyl-[acyl-carrier protein]:malonyl-[acyl-carrier-protein] C-acyltransferase (decarboxylating) (rxn05348_c0), EC 2.3.1.85, 2.3.1.86
   H+ + Decanoyl-ACP + Malonyl-acyl-carrierprotein- -> CO2 + 3-oxododecanoyl-acp + ACP  (cytosol)
   Genes: CP000139_1_1023 or CP000139_1_1031 or CP000139_1_1062 or CP000139_1_1513 or CP000139_1_2746 or CP000139_1_397 or CP000139_1_467 or CP000139_1_9

31. (3R)-3-Hydroxydodecanoyl-[acyl-carrier-protein]:NADP+ oxidoreductase (rxn05340_c0), EC 2.3.1.85, 2.3.1.86
   NADP + D-3-Hydroxydodecanoyl-[acp] <-> H+ + NADPH + 3-oxododecanoyl-acp  (cytosol)
   Genes: CP000139_1_1022 or CP000139_1_1513 or CP000139_1_2746 or CP000139_1_397 or CP000139_1_9

32. fatty-acyl-ACP hydrolase (rxn08433_c0), EC 3.1.2.14
   H2O + Decanoyl-ACP -> H+ + ACP + Decanoate  (cytosol)

33. Decanoyl-[acyl-carrier protein]:malonyl-CoA C-acyltransferase(decarboxylating, oxoacyl- and enoyl-reducing and thioester-hydrolysing) (rxn05356_c0), EC 2.3.1.85, 2.3.1.86
   H+ + NADPH + (2E)-Decenoyl-[acp] -> NADP + Decanoyl-ACP  (cytosol)
   Genes: CP000139_1_1513 or CP000139_1_2746 or CP000139_1_2818 or CP000139_1_9

34. fatty-acyl-ACP hydrolase (rxn08438_c0), EC 3.1.2.14
   H2O + Octanoyl-ACP -> H+ + ACP + octanoate  (cytosol)

35. Octanoyl-[acyl-carrier protein]:malonyl-CoA C-acyltransferase(decarboxylating, oxoacyl- and enoyl-reducing and thioester-hydrolysing) (rxn05352_c0), EC 2.3.1.85, 2.3.1.86
   H+ + NADPH + (2E)-Octenoyl-[acp] -> NADP + Octanoyl-ACP  (cytosol)
   Genes: CP000139_1_1513 or CP000139_1_2746 or CP000139_1_2818 or CP000139_1_9

36. (3R)-3-Hydroxypalmitoyl-[acyl-carrier-protein] hydro-lyase (rxn05335_c0), EC 2.3.1.85, 2.3.1.86
   HMA <-> H2O + (2E)-Tetradecenoyl-[acp]  (cytosol)
   Genes: CP000139_1_102 or CP000139_1_1513 or CP000139_1_2746 or CP000139_1_397 or CP000139_1_9

37. Tetradecanoyl-[acyl-carrier protein]:malonyl-CoA C-acyltransferase(decarboxylating, oxoacyl- and enoyl-reducing) (rxn05323_c0), EC 2.3.1.85, 2.3.1.86
   H+ + NADH + (2E)-Tetradecenoyl-[acp] -> NAD + Myristoyl-ACP  (cytosol)
   Genes: CP000139_1_1513 or CP000139_1_2746 or CP000139_1_2818 or CP000139_1_9

38. Tetradecanoyl-[acyl-carrier protein]:malonyl-[acyl-carrier-protein] C-acyltransferase (decarboxylating) (rxn05344_c0), EC 2.3.1.85, 2.3.1.86
   H+ + Myristoyl-ACP + Malonyl-acyl-carrierprotein- -> CO2 + 3-oxohexadecanoyl-acp + ACP  (cytosol)
   Genes: CP000139_1_1023 or CP000139_1_1031 or CP000139_1_1062 or CP000139_1_1513 or CP000139_1_2746 or CP000139_1_397 or CP000139_1_467 or CP000139_1_9

39. (3R)-3-Hydroxypalmitoyl-[acyl-carrier-protein]:NADP+ oxidoreductase (rxn05336_c0), EC 2.3.1.85, 2.3.1.86
   NADP + R-3-hydroxypalmitoyl-acyl-carrierprotein- <-> H+ + NADPH + 3-oxohexadecanoyl-acp  (cytosol)
   Genes: CP000139_1_1022 or CP000139_1_1513 or CP000139_1_2746 or CP000139_1_397 or CP000139_1_9

40. fatty-acyl-ACP hydrolase (rxn08434_c0), EC 3.1.2.14
   H2O + Myristoyl-ACP -> H+ + ACP + Myristic acid  (cytosol)

41. Tetradecanoyl-[acyl-carrier protein]:malonyl-CoA C-acyltransferase(decarboxylating, oxoacyl- and enoyl-reducing and thioester-hydrolysing) (rxn05351_c0), EC 2.3.1.85, 2.3.1.86
   H+ + NADPH + (2E)-Tetradecenoyl-[acp] -> NADP + Myristoyl-ACP  (cytosol)
   Genes: CP000139_1_1513 or CP000139_1_2746 or CP000139_1_2818 or CP000139_1_9

42. (3R)-3-Hydroxybutanoyl-[acyl-carrier protein]:NADP+ oxidoreductase (rxn05339_c0), EC 2.3.1.85, 2.3.1.86
   NADP + (R)-3-Hydroxybutanoyl-[acyl-carrier protein] <-> H+ + NADPH + Acetoacetyl-ACP  (cytosol)
   Genes: CP000139_1_1022 or CP000139_1_1513 or CP000139_1_2746 or CP000139_1_397 or CP000139_1_9

43. Acyl-[acyl-carrier-protein]:malonyl-[acyl-carrier-protein] C-acyltransferase (decarboxylating) (rxn05347_c0), EC 2.3.1.85, 2.3.1.86
   H+ + Malonyl-acyl-carrierprotein- + Acetyl-ACP -> CO2 + Acetoacetyl-ACP + ACP  (cytosol)
   Genes: CP000139_1_1023 or CP000139_1_1031 or CP000139_1_1062 or CP000139_1_1513 or CP000139_1_2746 or CP000139_1_397 or CP000139_1_467 or CP000139_1_9

44. Dodecanoyl-[acyl-carrier protein]: malonyl-CoA C-acyltransferase(decarboxylating, oxoacyl- and enoyl-reducing and thioester-hydrolysing) (rxn05355_c0), EC 2.3.1.85, 2.3.1.86
   H+ + NADPH + (2E)-Dodecenoyl-[acp] -> NADP + Dodecanoyl-ACP  (cytosol)
   Genes: CP000139_1_1513 or CP000139_1_2746 or CP000139_1_2818 or CP000139_1_9

45. 4-methyl-3-oxo-hexanoyl-ACP:NADP+ oxidoreductase (rxn05360_c0), EC 1.1.1.100
   H+ + NADPH + 4-methyl-3-oxo-hexanoyl-ACP <-> NADP + 4-methyl-3-hydroxy-hexanoyl-ACP  (cytosol)
   Genes: CP000139_1_1022 or CP000139_1_397

46. 6-methyl-3-oxo-octanoyl-ACP:NADP+ oxidoreductase (rxn05364_c0), EC 1.1.1.100
   H+ + NADPH + 6-methyl-3-oxo-octanoyl-ACP <-> NADP + 6-methyl-3-hydroxy-octanoyl-ACP  (cytosol)
   Genes: CP000139_1_1022 or CP000139_1_397

47. 8-methyl-3-oxo-decanoyl-ACP:NADP+ oxidoreductase (rxn05368_c0), EC 1.1.1.100
   H+ + NADPH + 8-methyl-3-oxo-decanoyl-ACP <-> NADP + 8-methyl-3-hydroxy-decanoyl-ACP  (cytosol)
   Genes: CP000139_1_1022 or CP000139_1_397

48. 10-methyl-3-oxo-dodecanoyl-ACP:NADP+ oxidoreductase (rxn05372_c0), EC 1.1.1.100
   H+ + NADPH + 10-methyl-3-oxo-dodecanoyl-ACP <-> NADP + 10-methyl-3-hydroxy-dodecanoyl-ACP  (cytosol)
   Genes: CP000139_1_1022 or CP000139_1_397

49. 12-methyl-3-oxo-tetra-decanoyl-ACP:NADP+ oxidoreductase (rxn05376_c0), EC 1.1.1.100
   H+ + NADPH + 12-methyl-3-oxo-tetra-decanoyl-ACP <-> NADP + 12-methyl-3-hydroxy-tetra-decanoyl-ACP  (cytosol)
   Genes: CP000139_1_1022 or CP000139_1_397

50. 14-methyl-3-oxo-hexa-decanoyl-ACP:NADP+ oxidoreductase (rxn05380_c0), EC 1.1.1.100
   H+ + NADPH + 14-methyl-3-oxo-hexa-decanoyl-ACP <-> NADP + 14-methyl-3-hydroxy-hexa-decanoyl-ACP  (cytosol)
   Genes: CP000139_1_1022 or CP000139_1_397

51. 5-methyl-3-oxo-hexanoyl-ACP:NADP+ oxidoreductase (rxn05385_c0), EC 1.1.1.100
   H+ + NADPH + 5-methyl-3-oxo-hexanoyl-ACP <-> NADP + 5-methyl-3-hydroxy-hexanoyl-ACP  (cytosol)
   Genes: CP000139_1_1022 or CP000139_1_397

52. 7-methyl-3-oxo-octanoyl-ACP:NADP+ oxidoreductase (rxn05389_c0), EC 1.1.1.100
   H+ + NADPH + 7-methyl-3-oxo-octanoyl-ACP <-> NADP + 7-methyl-3-hydroxy-octanoyl-ACP  (cytosol)
   Genes: CP000139_1_1022 or CP000139_1_397

53. 9-methyl-3-oxo-decanoyl-ACP:NADP+ oxidoreductase (rxn05393_c0), EC 1.1.1.100
   H+ + NADPH + 9-methyl-3-oxo-decanoyl-ACP <-> NADP + 9-methyl-3-hydroxy-decanoyl-ACP  (cytosol)
   Genes: CP000139_1_1022 or CP000139_1_397

54. 11-methyl-3-oxo-dodecanoyl-ACP:NADP+ oxidoreductase (rxn05397_c0), EC 1.1.1.100
   H+ + NADPH + 11-methyl-3-oxo-dodecanoyl-ACP <-> NADP + 11-methyl-3-hydroxy-dodecanoyl-ACP  (cytosol)
   Genes: CP000139_1_1022 or CP000139_1_397

55. 13-methyl-3-oxo-tetra-decanoyl-ACP:NADP+ oxidoreductase (rxn05401_c0), EC 1.1.1.100
   H+ + NADPH + 13-methyl-3-oxo-tetra-decanoyl-ACP <-> NADP + 13-methyl-3-hydroxy-tetra-decanoyl-ACP  (cytosol)
   Genes: CP000139_1_1022 or CP000139_1_397

56. 15-methyl-3-oxo-hexa-decanoyl-ACP:NADP+ oxidoreductase (rxn05405_c0), EC 1.1.1.100
   H+ + NADPH + 15-methyl-3-oxo-hexa-decanoyl-ACP <-> NADP + 15-methyl-3-hydroxy-hexa-decanoyl-ACP  (cytosol)
   Genes: CP000139_1_1022 or CP000139_1_397

57. 4-methyl-3-oxo-pentanoyl-ACP:NADP+ oxidoreductase (rxn05410_c0), EC 1.1.1.100
   H+ + NADPH + 4-methyl-3-oxo-pentanoyl-ACP <-> NADP + 4-methyl-3-hydroxy-pentanoyl-ACP  (cytosol)
   Genes: CP000139_1_1022 or CP000139_1_397

58. 6-methyl-3-oxo-heptanoyl-ACP:NADP+ oxidoreductase (rxn05414_c0), EC 1.1.1.100
   H+ + NADPH + 6-methyl-3-oxo-heptanoyl-ACP <-> NADP + 6-methyl-3-hydroxy-heptanoyl-ACP  (cytosol)
   Genes: CP000139_1_1022 or CP000139_1_397

59. 8-methyl-3-oxo-nonanoyl-ACP:NADP+ oxidoreductase (rxn05418_c0), EC 1.1.1.100
   H+ + NADPH + 8-methyl-3-oxo-nonanoyl-ACP <-> NADP + 8-methyl-3-hydroxy-nonanoyl-ACP  (cytosol)
   Genes: CP000139_1_1022 or CP000139_1_397

60. 10-methyl-3-oxo-undecanoyl-ACP:NADP+ oxidoreductase (rxn05422_c0), EC 1.1.1.100
   H+ + NADPH + 10-methyl-3-oxo-undecanoyl-ACP <-> NADP + 10-methyl-3-hydroxy-undecanoyl-ACP  (cytosol)
   Genes: CP000139_1_1022 or CP000139_1_397

61. 12-methyl-3-oxo-tridecanoyl-ACP:NADP+ oxidoreductase (rxn05426_c0), EC 1.1.1.100
   H+ + NADPH + 12-methyl-3-oxo-tridecanoyl-ACP <-> NADP + 12-methyl-3-hydroxy-tridecanoyl-ACP  (cytosol)
   Genes: CP000139_1_1022 or CP000139_1_397

62. 14-methyl-3-oxo-pentadecanoyl-ACP:NADP+ oxidoreductase (rxn05430_c0), EC 1.1.1.100
   H+ + NADPH + 14-methyl-3-oxo-pentadecanoyl-ACP <-> NADP + 14-methyl-3-hydroxy-pentadecanoyl-ACP  (cytosol)
   Genes: CP000139_1_1022 or CP000139_1_397

63. 3-Hydroxyoctodecanoyl-ACP:NADP+ oxidoreductase (rxn05461_c0), EC 1.1.1.100
   H+ + NADPH + 3-Oxooctodecanoyl-ACP <-> NADP + 3-Hydroxyoctodecanoyl-ACP  (cytosol)
   Genes: CP000139_1_1022 or CP000139_1_397

64. acyl-[acyl-carrier-protein]:NAD+ oxidoreductase (rxn05994_c0), EC 1.3.1.9
   H+ + NADH + trans-2,3-Dehydroacyl-[acyl-carrier protein] -> NAD + Acyl-[acyl-carrier protein]  (cytosol)
   Genes: CP000139_1_2818

65. Acyl-[acyl-carrier protein]:NADP+ oxidoreductase (A-specific) (rxn05995_c0), EC 1.3.1.10, 1.3.1.104, 1.3.1.39
   H+ + NADPH + trans-2,3-Dehydroacyl-[acyl-carrier protein] -> NADP + Acyl-[acyl-carrier protein]  (cytosol)
   Genes: CP000139_1_2818

66. (3R)-3-Hydroxypalmitoyl-[acyl-carrier protein] hydro-lyase (rxn06698_c0), EC 4.2.1.59
   R-3-hydroxypalmitoyl-acyl-carrierprotein- <-> H2O + 2-Hexadecenoyl-[acyl-carrier protein]  (cytosol)
   Genes: CP000139_1_102

67. rxn07579 (rxn07579_c0), EC 1.3.1.9
   H+ + NADH + (2E)-Octadecenoyl-[acp] -> NAD + Stearoyl-[acyl-carrier protein]  (cytosol)
   Genes: CP000139_1_2818

68. RXN-9548 (rxn34724_c0), EC 3.1.2.14
   H2O + Stearoyl-[acyl-carrier protein] -> H+ + ACP + ocdca  (cytosol)

69. 3-oxoacyl-[acyl-carrier-protein] reductase (n-C12:1) (rxn07987_c0), EC 1.1.1.100
   H+ + NADPH + 3-oxo-cis-dodec-5-enoyl-[acyl-carrier protein] <-> NADP + (R)-3-hydroxy-cis-dodec-5-enoyl-[acyl-carrier protein]  (cytosol)
   Genes: CP000139_1_1022 or CP000139_1_397

70. 3-hydroxyacyl-[acyl-carrier-protein] dehydratase (n-C12:1) (rxn07976_c0), EC 4.2.1.59
   (R)-3-hydroxy-cis-dodec-5-enoyl-[acyl-carrier protein] -> H2O + trans-3-cis-5-dodecenoyl-[acyl-carrier protein]  (cytosol)
   Genes: CP000139_1_102

71. enoyl-[acyl-carrier-protein] reductase (NADH) (n-C12:1) (rxn08386_c0), EC 1.3.1.9
   H+ + NADH + trans-3-cis-5-dodecenoyl-[acyl-carrier protein] <-> NAD + cis-dodec-5-enoyl-[acyl-carrier protein]  (cytosol)
   Genes: CP000139_1_2818

72. enoyl-[acyl-carrier-protein] reductase (NADPH) (n-C12:1) (rxn08387_c0), EC 1.3.1.10, 1.3.1.104, 1.3.1.39
   H+ + NADPH + trans-3-cis-5-dodecenoyl-[acyl-carrier protein] <-> NADP + cis-dodec-5-enoyl-[acyl-carrier protein]  (cytosol)
   Genes: CP000139_1_2818

73. 3-oxoacyl-[acyl-carrier-protein] reductase (n-C14:1) (rxn07989_c0), EC 1.1.1.100
   H+ + NADPH + 3-oxo-cis-myristol-7-eoyl-[acyl-carrier protein] <-> NADP + (R)-3-hydroxy-cis-myristol-7-eoyl-[acyl-carrier protein]  (cytosol)
   Genes: CP000139_1_1022 or CP000139_1_397

74. 3-hydroxyacyl-[acyl-carrier-protein] dehydratase (n-C14:1) (rxn07977_c0), EC 4.2.1.59
   (R)-3-hydroxy-cis-myristol-7-eoyl-[acyl-carrier protein] -> H2O + trans-3-cis-7-myristoleoyl-[acyl-carrier protein]  (cytosol)
   Genes: CP000139_1_102

75. enoyl-[acyl-carrier-protein] reductase (NADH) (n-C14:1) (rxn08390_c0), EC 1.3.1.9
   H+ + NADH + trans-3-cis-7-myristoleoyl-[acyl-carrier protein] <-> NAD + Tetradecenoyl-ACP  (cytosol)
   Genes: CP000139_1_2818

76. enoyl-[acyl-carrier-protein] reductase (NADPH) (n-C14:1) (rxn08391_c0), EC 1.3.1.10, 1.3.1.104, 1.3.1.39
   H+ + NADPH + trans-3-cis-7-myristoleoyl-[acyl-carrier protein] <-> NADP + Tetradecenoyl-ACP  (cytosol)
   Genes: CP000139_1_2818

77. 3-oxoacyl-[acyl-carrier-protein] reductase (n-C16:1) (rxn07991_c0), EC 1.1.1.100
   H+ + NADPH + 3-oxo-cis-palm-9-eoyl-[acyl-carrier protein] <-> NADP + (R)-3-hydroxy-cis-palm-9-eoyl-[acyl-carrier protein]  (cytosol)
   Genes: CP000139_1_1022 or CP000139_1_397

78. 3-hydroxyacyl-[acyl-carrier-protein] dehydratase (n-C16:1) (rxn07978_c0), EC 4.2.1.59
   (R)-3-hydroxy-cis-palm-9-eoyl-[acyl-carrier protein] -> H2O + trans-3-cis-9-palmitoleoyl-[acyl-carrier protein]  (cytosol)
   Genes: CP000139_1_102

79. enoyl-[acyl-carrier-protein] reductase (NADH) (n-C16:1) (rxn08394_c0), EC 1.3.1.9
   H+ + NADH + trans-3-cis-9-palmitoleoyl-[acyl-carrier protein] <-> NAD + Hexadecenoyl-ACP  (cytosol)
   Genes: CP000139_1_2818

80. enoyl-[acyl-carrier-protein] reductase (NADPH) (n-C16:1) (rxn08395_c0), EC 1.3.1.10, 1.3.1.104, 1.3.1.39
   H+ + NADPH + trans-3-cis-9-palmitoleoyl-[acyl-carrier protein] <-> NADP + Hexadecenoyl-ACP  (cytosol)
   Genes: CP000139_1_2818

81. 3-oxoacyl-[acyl-carrier-protein] reductase (n-C18:0) (rxn07992_c0), EC 1.1.1.100
   H+ + NADPH + 3-Oxooctadecanoyl-[acyl-carrier protein] <-> NADP + R-3-Hydroxyoctadecanoyl-acyl-carrierprotein-  (cytosol)
   Genes: CP000139_1_1022 or CP000139_1_397

82. 3-hydroxyacyl-[acyl-carrier-protein] dehydratase (n-C18:0) (rxn07979_c0), EC 4.2.1.59
   R-3-Hydroxyoctadecanoyl-acyl-carrierprotein- -> H2O + trans-octadec-2-enoyl-[acyl-carrier protein]  (cytosol)
   Genes: CP000139_1_102

83. 3-oxoacyl-[acyl-carrier-protein] reductase (n-C18:1) (rxn07993_c0), EC 1.1.1.100
   H+ + NADPH + 3-oxo-cis-vacc-11-enoyl-[acyl-carrier protein] <-> NADP + (R)-3-hydroxy-cis-vacc-11-enoyl-[acyl-carrier protein]  (cytosol)
   Genes: CP000139_1_1022 or CP000139_1_397

84. 3-hydroxyacyl-[acyl-carrier-protein] dehydratase (n-C18:1) (rxn07980_c0), EC 4.2.1.59
   (R)-3-hydroxy-cis-vacc-11-enoyl-[acyl-carrier protein] -> H2O + trans-3-cis-11-vacceoyl-[acyl-carrier protein]  (cytosol)
   Genes: CP000139_1_102

85. enoyl-[acyl-carrier-protein] reductase (NADH) (n-C18:1) (rxn08398_c0), EC 1.3.1.9
   H+ + NADH + trans-3-cis-11-vacceoyl-[acyl-carrier protein] <-> NAD + Octadecenoyl-ACP  (cytosol)
   Genes: CP000139_1_2818

86. enoyl-[acyl-carrier-protein] reductase (NADPH) (n-C18:1) (rxn08399_c0), EC 1.3.1.10, 1.3.1.104, 1.3.1.39
   H+ + NADPH + trans-3-cis-11-vacceoyl-[acyl-carrier protein] <-> NADP + Octadecenoyl-ACP  (cytosol)
   Genes: CP000139_1_2818

87. fatty-acyl-ACP hydrolase (rxn09456_c0), EC 3.1.2.14
   H2O + Octadecanoyl-ACP -> H+ + ACP + ocdca  (cytosol)

Genes: CP000139_1_274, CP000139_1_1513, CP000139_1_2746, CP000139_1_2818, CP000139_1_9, CP000139_1_102, CP000139_1_397, CP000139_1_1022, CP000139_1_1023, CP000139_1_1031, CP000139_1_1062, CP000139_1_467, CP000139_1_2510, CP000139_1_3055